SRR9219891.asm1 (Gibbons-Lab/2021_microbiome_course_data): Phenylalanine metabolism
Organism: an organism or community that the file does not name
3 reactions and 3 genes.
The model file names no subsystems; reactions are grouped by the subsystem or pathway that their identifiers have in BiGG, VMH, KEGG or MetaCyc, so a group may be only a fragment of its pathway.

reaction | equation | compartment | EC | gene rule | PMID
PEAMNO: Phenethylamine oxidase | H2O + O2 + Phenethylamine => Hydrogen peroxide + Ammonium + Phenylacetaldehyde | cytosol | 1.4.3.21, 1.4.3.22, 1.4.3.4, 1.4.3.6 | - | -
PHET: D Amino acid dehydrogenase  phe D | Flavin adenine dinucleotide oxidized + H2O + D-phenylalanine + 2 H+ => Flavin adenine dinucleotide reduced + Ammonium + Phenylpyruvate | cytosol | - | k141_40_283 | -
PPOR: Phenylpyruvate:oxygen oxidoreductase (hydroxylating,decarboxylating) | O2 + Phenylpyruvate => 2-Hydroxyphenylacetate + CO2 | cytosol | 1.13.11.27 | k141_70_105 or k141_86_44 | -